A KEGG organism pathway
Organism: Pseudoxanthomonas suwonensis J1 (Prokaryotes > Bacteria > other Gammaproteobacteria > Pseudoxanthomonas)
Genes are placed on KEGG's reference pathway by orthology. The organism may not use every step.

[Interactions and regulation (reference wiring, genes placed by orthology)]
  WQ53_15525 [cheA]/WQ53_16200 [cheA] activates WQ53_15535 [cheY]/WQ53_16195 [cheY]/WQ53_02620 [cheY], WQ53_00035 [cheB] and WQ53_15745 [cheV] by phosphorylation.
  WQ53_00035 [cheB] activates and inhibits WQ53_01370 [mcp]/WQ53_00020 [mcp]/WQ53_15790 [mcp] by demethylation.
  WQ53_01370 [mcp]/WQ53_00020 [mcp]/WQ53_15790 [mcp] activates the complex of WQ53_00010 [cheW] + WQ53_15525 [cheA]/WQ53_16200 [cheA].
  WQ53_15535 [cheY]/WQ53_16195 [cheY]/WQ53_02620 [cheY] acts indirectly on the complex of WQ53_15590 [fliN] + WQ53_15595 [fliM] + WQ53_15625 [fliG].
  The complex of WQ53_15590 [fliN] + WQ53_15595 [fliM] + WQ53_15625 [fliG] acts indirectly on the complex of motC/WQ53_15935 [motA] + WQ53_15930 [motB]/WQ53_16175 [motB].
  WQ53_00030 [cheD] activates WQ53_01370 [mcp]/WQ53_00020 [mcp]/WQ53_15790 [mcp].
  WQ53_00025 [cheR] activates and inhibits WQ53_01370 [mcp]/WQ53_00020 [mcp]/WQ53_15790 [mcp] by methylation.
  WQ53_15530 [cheZ] inhibits WQ53_15535 [cheY]/WQ53_16195 [cheY]/WQ53_02620 [cheY] by dephosphorylation.
  WQ53_15590 [fliN] inhibits WQ53_15535 [cheY]/WQ53_16195 [cheY]/WQ53_02620 [cheY] by dephosphorylation.

[Genes]
  WQ53_01370: hypothetical protein [K03406]
  WQ53_00020: chemotaxis protein [K03406]
  WQ53_15790: chemotaxis protein [K03406]
  WQ53_15525: chemotaxis protein [K03407; EC 2.7.13.3]
  WQ53_16200: chemotaxis protein [K03407; EC 2.7.13.3]
  WQ53_00010: chemotaxis protein [K03408]
  WQ53_15535: histidine kinase [K03413]
  WQ53_16195: Fis family transcriptional regulator [K03413]
  WQ53_02620: chemotaxis protein CheY [K03413]
  WQ53_15530: chemotaxis protein [K03414]
  WQ53_00035: chemotaxis protein [K03412; EC 3.1.1.61, 3.5.1.44]
  WQ53_15745: chemotaxis protein CheW [K03415]
  WQ53_00030: chemotaxis protein CheD [K03411; EC 3.5.1.44]
  WQ53_00025: chemotaxis protein CheR [K00575; EC 2.1.1.80]
  WQ53_15625: flagellar motor switch protein FliG [K02410]
  WQ53_15595: flagellar motor switch protein FliM [K02416]
  WQ53_15590: flagellar motor switch protein FliN [K02417]
  WQ53_15935: flagellar motor protein MotA [K02556]
  motC (WQ53_16170): flagellar motor protein [K02556]
  WQ53_15930: flagellar motor protein MotB [K02557]
  WQ53_16175: flagellar motor protein MotD [K02557]

Name of this pathway: Bacterial chemotaxis - Pseudoxanthomonas suwonensis J1
KEGG pathway psuw02030
Class: Cellular Processes > Cell motility
